One subsystem of Lactobacillus_reuteri_CF48_3A_ (opencobra/cobratoolbox), a genome-scale metabolic model of Limosilactobacillus reuteri CF48-3A: 3 reactions and 6 genes.

1. S Propane 1 2 diol dehydratase
   (S)-propane-1,2-diol -> H2O + Propanal  (cytosol)
   Genes: 525341.3.peg.34 and 525341.3.peg.35 and 525341.3.peg.36

2. Phosphate acetyltransferase, EC 2.3.1.222, 2.3.1.8
   phosphate + Propanoyl-CoA -> CoA + Propanoyl phosphate  (cytosol)
   Genes: 525341.3.peg.493

3. Propionate kinase, EC 2.7.2.15
   ADP + Propanoyl phosphate <-> ATP + propionate  (cytosol)
   Genes: 525341.3.peg.1472 or 525341.3.peg.48

Genes: 525341.3.peg.34, 525341.3.peg.35, 525341.3.peg.36, 525341.3.peg.1472, 525341.3.peg.48, 525341.3.peg.493

Subsystem: Propanoate metabolism